Citrate cycle (TCA cycle) - Streptococcus pneumoniae D39 (virulent serotype 2)
KEGG pathway spd00020
Organism: Streptococcus pneumoniae D39 (virulent serotype 2) (Prokaryotes > Bacteria > Bacilli > Streptococcus)
Projected from a reference pathway through KEGG orthologs, so not all of it need apply to this organism.
Class: Metabolism > Carbohydrate metabolism

The citrate cycle (TCA cycle, Krebs cycle) is an important aerobic pathway for the final steps of the oxidation of carbohydrates and fatty acids. The cycle starts with acetyl-CoA, the activated form of acetate, derived from glycolysis and pyruvate oxidation for carbohydrates and from beta oxidation of fatty acids. The two-carbon acetyl group in acetyl-CoA is transferred to the four-carbon compound of oxaloacetate to form the six-carbon compound of citrate. In a series of reactions two carbons in citrate are oxidized to CO2 and the reaction pathway supplies NADH for use in the oxidative phosphorylation and other metabolic processes. The pathway also supplies important precursor metabolites including 2-oxoglutarate. At the end of the cycle the remaining four-carbon part is transformed back to oxaloacetate. According to the genome sequence data, many organisms seem to lack genes for the full cycle, but contain genes for specific segments.

[Pyruvate oxidation, pyruvate => acetyl-CoA (module M00307, complete in this genome)]
1) Pyruvate + Thiamin diphosphate => 2-(alpha-Hydroxyethyl)thiamine diphosphate. Pyruvate + Thiamin diphosphate <=> 2-(alpha-Hydroxyethyl)thiamine diphosphate + CO2 (R00014, EC 1.2.4.1). Catalysed by pyruvate dehydrogenase E1 component subunit alpha: acoA (SPD_1028); pyruvate dehydrogenase E1 component subunit beta: SPD_1027.
2) 2-(alpha-Hydroxyethyl)thiamine diphosphate + Enzyme N6-(lipoyl)lysine <=> [Dihydrolipoyllysine-residue acetyltransferase] S-acetyldihydrolipoyllysine + Thiamin diphosphate (R03270, EC 1.2.4.1). Catalysed by pyruvate dehydrogenase E1 component subunit alpha: acoA; pyruvate dehydrogenase E1 component subunit beta: SPD_1027.
3) [Dihydrolipoyllysine-residue acetyltransferase] S-acetyldihydrolipoyllysine <=> Acetyl-CoA + Enzyme N6-(dihydrolipoyl)lysine. Acetyl-CoA + Enzyme N6-(dihydrolipoyl)lysine <=> CoA + [Dihydrolipoyllysine-residue acetyltransferase] S-acetyldihydrolipoyllysine (R02569, EC 2.3.1.12). Catalysed by pyruvate dehydrogenase E2 component (dihydrolipoyllysine-residue acetyltransferase): SPD_1026.
* Alternative to steps 1-3: Pyruvate => Acetyl-CoA. Pyruvate + CoA + NAD+ <=> Acetyl-CoA + CO2 + NADH + H+ (R00209, EC 1.2.1.104). Catalysed by pyruvate dehydrogenase E1 component subunit alpha: acoA; pyruvate dehydrogenase E1 component subunit beta: SPD_1027; dihydrolipoyl dehydrogenase: lpdA (SPD_1025); pyruvate dehydrogenase E2 component (dihydrolipoyllysine-residue acetyltransferase): SPD_1026.
4) Enzyme N6-(dihydrolipoyl)lysine <=> Enzyme N6-(lipoyl)lysine. Enzyme N6-(dihydrolipoyl)lysine + NAD+ <=> Enzyme N6-(lipoyl)lysine + NADH + H+ (R07618, EC 1.8.1.4). Catalysed by dihydrolipoyl dehydrogenase: lpdA.

[Compounds on the reference map, across all species]
Pyruvate; Acetyl-CoA; 2-Oxoglutarate; Oxaloacetate; Succinate; Thiamin diphosphate; Phosphoenolpyruvate; Succinyl-CoA; Fumarate; (S)-Malate; Citrate; Isocitrate; cis-Aconitate; 2-(alpha-Hydroxyethyl)thiamine diphosphate; Oxalosuccinate; 3-Carboxy-1-hydroxypropyl-ThPP; Enzyme N6-(lipoyl)lysine; Enzyme N6-(dihydrolipoyl)lysine; [Dihydrolipoyllysine-residue succinyltransferase] S-succinyldihydrolipoyllysine; [Dihydrolipoyllysine-residue acetyltransferase] S-acetyldihydrolipoyllysine

[Modules complete in this genome]
* Pyruvate oxidation, pyruvate => acetyl-CoA (M00307)

[Related pathways]
* Glycolysis / Gluconeogenesis; Ascorbate and aldarate metabolism; Fatty acid biosynthesis; Fatty acid degradation; Oxidative phosphorylation; Arginine biosynthesis; Alanine, aspartate and glutamate metabolism; Valine, leucine and isoleucine degradation; D-Amino acid metabolism; Glyoxylate and dicarboxylate metabolism
